One subsystem of SRR9205890.asm1 (Gibbons-Lab/2021_microbiome_course_data), a genome-scale metabolic model of an organism or community that the file does not name: 7 reactions and 6 genes.
The model file names no subsystems; reactions are grouped by the subsystem or pathway that their identifiers have in BiGG, VMH, KEGG or MetaCyc, so a group may be only a fragment of its pathway.

reaction | equation | compartment | EC | gene rule | PMID
Adenosylcobinamide-phosphate synthase | Adenosyl-cobyric acid + 1-Aminopropan-2-ol + ATP → Adenosyl cobinamide + ADP + H+ + Phosphate | cytosol | 6.3.1.10 | k141_11_251 or (k141_11_251 and k141_38_6) | -
Adenosylcobinamide-phosphate synthase | Adenosyl-cobyric acid + D-1-Aminopropan-2-ol O-phosphate + ATP → Adenosyl cobinamide phosphate + ADP + H+ + Phosphate | cytosol | 6.3.1.10 | k141_11_251 or k141_11_255 or (k141_11_251 and k141_38_6) | -
Hydroxymethylpyrimidine kinase (CTP) | 4-Amino-5-hydroxymethyl-2-methylpyrimidine + CTP → 4-Amino-2-methyl-5-phosphomethylpyrimidine + CDP + H+ | cytosol | - | k141_26_498 | -
Hydroxymethylpyrimidine kinase (UTP) | 4-Amino-5-hydroxymethyl-2-methylpyrimidine + UTP → 4-Amino-2-methyl-5-phosphomethylpyrimidine + H+ + UDP | cytosol | - | k141_26_498 | -
Hydroxymethylpyrimidine kinase (GTP) | 4-Amino-5-hydroxymethyl-2-methylpyrimidine + GTP → 4-Amino-2-methyl-5-phosphomethylpyrimidine + GDP + H+ | cytosol | - | k141_26_498 | -
5,10-methylenetetrahydrofolate reductase (FADH2) | FADH2 + H+ + 5,10-Methylenetetrahydrofolate → 5-Methyltetrahydrofolate + FAD | cytosol | 1.7.99.5 | k141_10_97 | -
Phosphopantothenate-cysteine ligase | D-4'-Phosphopantothenate + CTP + L-Cysteine → N-((R)-4-Phosphopantothenoyl)-L-cysteine + CDP + H+ + Phosphate | cytosol | 6.3.2.5 | k141_10_272 | -

Subsystem: Vitamins and Cofactor Biosynthesis